Inorganic Ion Transport and Metabolism in Micavibrio aeruginosavorus ARL-13
Subsystem of KBase model GCF_000226315.1, a genome-scale metabolic model of Micavibrio aeruginosavorus ARL-13. It holds 4 reactions and 3 genes.
The model file names no subsystems; reactions are grouped by the subsystem or pathway that their identifiers have in BiGG, VMH, KEGG or MetaCyc, so a group may be only a fragment of its pathway.

reaction | equation | compartment | EC | gene rule | PMID
Cadmium-translocating P-type ATPase | H2O [cytosol] + ATP [cytosol] + Cd2+ [cytosol] -> ADP [cytosol] + Phosphate [cytosol] + H+ [cytosol] + Cd2+ [extracellular space] | several | 3.6.3.3, 3.6.3.46, 3.A.3.-.- | MICA_RS10550 and MICA_RS05920 and MICA_RS09505 | -
ATP phosphohydrolase (ferric-ion-transporting) | H2O [cytosol] + ATP [cytosol] + fe3 [extracellular space] -> ADP [cytosol] + Phosphate [cytosol] + H+ [cytosol] + fe3 [cytosol] | several | 3.6.3.30, 7.2.2.e | - | -
Mercury (Hg+2) ABC transporter | H2O [cytosol] + ATP [cytosol] + Hg2+ [cytosol] -> ADP [cytosol] + Phosphate [cytosol] + H+ [cytosol] + Hg2+ [extracellular space] | several | - | MICA_RS05920 and MICA_RS10550 and MICA_RS09505 | -
Hydrogen sulfide oxidation | Sulfate + H+ -> 2 O2 + H2S | cytosol | - | - | -